Fatty acid metabolism - Candidatus Arthromitus sp. SFB-mouse-Japan
KEGG pathway asf01212
Organism: Candidatus Arthromitus sp. SFB-mouse-Japan (Prokaryotes > Bacteria > Clostridia > Neoarthromitus)
Projected from a reference pathway through KEGG orthologs, so not all of it need apply to this organism.
Class: Pathway map

Fatty acid biosynthesis, elongation (module M00083, complete in this genome):
1. Acetyl-[acyl-carrier protein] + Malonyl-[acyl-carrier protein] => Acetoacetyl-[acp]. Acetyl-[acyl-carrier protein] + Malonyl-[acyl-carrier protein] <=> Acetoacetyl-[acp] + CO2 + Acyl-carrier protein (R04355, EC 2.3.1.179). Catalysed by 3-oxoacyl-[acyl-carrier-protein] synthase II: SFBM_0850.
2. Acetoacetyl-[acp] => (3R)-3-Hydroxybutanoyl-[acyl-carrier protein]. (3R)-3-Hydroxybutanoyl-[acyl-carrier protein] + NADP+ <=> Acetoacetyl-[acp] + NADPH + H+ (R04533, EC 1.1.1.100). Catalysed by 3-oxoacyl-[acyl-carrier protein] reductase: SFBM_0221, fabG (SFBM_0851).
3. (3R)-3-Hydroxybutanoyl-[acyl-carrier protein] => But-2-enoyl-[acyl-carrier protein]. (3R)-3-Hydroxybutanoyl-[acyl-carrier protein] <=> But-2-enoyl-[acyl-carrier protein] + H2O (R04428, EC 4.2.1.59). Catalysed by 3-hydroxyacyl-[acyl-carrier-protein] dehydratase: fabZ (SFBM_0848).
4. But-2-enoyl-[acyl-carrier protein] => Butyryl-[acp]. Butyryl-[acp] + NAD+ <=> But-2-enoyl-[acyl-carrier protein] + NADH + H+ (R04429, EC 1.3.1.9). Catalysed by enoyl-[acyl-carrier protein] reductase I: SFBM_1299. Alternatively: Butyryl-[acp] + NADP+ <=> But-2-enoyl-[acyl-carrier protein] + NADPH + H+ (R04430, EC 1.3.1.10). Catalysed by enoyl-[acyl-carrier protein] reductase I: SFBM_1299.
5. Butyryl-[acp] + Malonyl-[acyl-carrier protein] => 3-Oxohexanoyl-[acp]. Butyryl-[acp] + Malonyl-[acyl-carrier protein] <=> 3-Oxohexanoyl-[acp] + CO2 + Acyl-carrier protein (R04952, EC 2.3.1.179). Catalysed by 3-oxoacyl-[acyl-carrier-protein] synthase II: SFBM_0850.
6. 3-Oxohexanoyl-[acp] => (3R)-3-Hydroxyhexanoyl-[acyl-carrier protein]. (3R)-3-Hydroxyhexanoyl-[acyl-carrier protein] + NADP+ <=> 3-Oxohexanoyl-[acp] + NADPH + H+ (R04953, EC 1.1.1.100). Catalysed by 3-oxoacyl-[acyl-carrier protein] reductase: SFBM_0221, fabG.
7. (3R)-3-Hydroxyhexanoyl-[acyl-carrier protein] => trans-Hex-2-enoyl-[acp]. (3R)-3-Hydroxyhexanoyl-[acyl-carrier protein] <=> trans-Hex-2-enoyl-[acp] + H2O (R04954, EC 4.2.1.59). Catalysed by 3-hydroxyacyl-[acyl-carrier-protein] dehydratase: fabZ.
8. trans-Hex-2-enoyl-[acp] => Hexanoyl-[acp]. Hexanoyl-[acp] + NAD+ <=> trans-Hex-2-enoyl-[acp] + NADH + H+ (R04955, EC 1.3.1.9). Catalysed by enoyl-[acyl-carrier protein] reductase I: SFBM_1299. Alternatively: Hexanoyl-[acp] + NADP+ <=> trans-Hex-2-enoyl-[acp] + NADPH + H+ (R04956, EC 1.3.1.10). Catalysed by enoyl-[acyl-carrier protein] reductase I: SFBM_1299.
9. Hexanoyl-[acp] + Malonyl-[acyl-carrier protein] => 3-Oxooctanoyl-[acp]. Hexanoyl-[acp] + Malonyl-[acyl-carrier protein] <=> 3-Oxooctanoyl-[acp] + CO2 + Acyl-carrier protein (R04957, EC 2.3.1.179). Catalysed by 3-oxoacyl-[acyl-carrier-protein] synthase II: SFBM_0850.
10. 3-Oxooctanoyl-[acp] => (3R)-3-Hydroxyoctanoyl-[acyl-carrier protein]. (3R)-3-Hydroxyoctanoyl-[acyl-carrier protein] + NADP+ <=> 3-Oxooctanoyl-[acp] + NADPH + H+ (R04536, EC 1.1.1.100). Catalysed by 3-oxoacyl-[acyl-carrier protein] reductase: SFBM_0221, fabG.
11. (3R)-3-Hydroxyoctanoyl-[acyl-carrier protein] => trans-Oct-2-enoyl-[acp]. (3R)-3-Hydroxyoctanoyl-[acyl-carrier protein] <=> trans-Oct-2-enoyl-[acp] + H2O (R04537, EC 4.2.1.59). Catalysed by 3-hydroxyacyl-[acyl-carrier-protein] dehydratase: fabZ.
12. trans-Oct-2-enoyl-[acp] => Octanoyl-[acp]. Octanoyl-[acp] + NAD+ <=> trans-Oct-2-enoyl-[acp] + NADH + H+ (R04958, EC 1.3.1.9). Catalysed by enoyl-[acyl-carrier protein] reductase I: SFBM_1299. Alternatively: Octanoyl-[acp] + NADP+ <=> trans-Oct-2-enoyl-[acp] + NADPH + H+ (R04959, EC 1.3.1.10). Catalysed by enoyl-[acyl-carrier protein] reductase I: SFBM_1299.
13. Octanoyl-[acp] + Malonyl-[acyl-carrier protein] => 3-Oxodecanoyl-[acp]. Octanoyl-[acp] + Malonyl-[acyl-carrier protein] <=> 3-Oxodecanoyl-[acp] + CO2 + Acyl-carrier protein (R04960, EC 2.3.1.179). Catalysed by 3-oxoacyl-[acyl-carrier-protein] synthase II: SFBM_0850.
14. 3-Oxodecanoyl-[acp] => (3R)-3-Hydroxydecanoyl-[acyl-carrier protein]. (3R)-3-Hydroxydecanoyl-[acyl-carrier protein] + NADP+ <=> 3-Oxodecanoyl-[acp] + NADPH (R04534, EC 1.1.1.100). Catalysed by 3-oxoacyl-[acyl-carrier protein] reductase: SFBM_0221, fabG.
15. (3R)-3-Hydroxydecanoyl-[acyl-carrier protein] => trans-Dec-2-enoyl-[acp]. (3R)-3-Hydroxydecanoyl-[acyl-carrier protein] <=> trans-Dec-2-enoyl-[acp] + H2O (R04535, EC 4.2.1.59). Catalysed by 3-hydroxyacyl-[acyl-carrier-protein] dehydratase: fabZ.
16. trans-Dec-2-enoyl-[acp] => Decanoyl-[acp]. Decanoyl-[acp] + NAD+ <=> trans-Dec-2-enoyl-[acp] + NADH + H+ (R04961, EC 1.3.1.9). Catalysed by enoyl-[acyl-carrier protein] reductase I: SFBM_1299. Alternatively: Decanoyl-[acp] + NADP+ <=> trans-Dec-2-enoyl-[acp] + NADPH + H+ (R04962, EC 1.3.1.10). Catalysed by enoyl-[acyl-carrier protein] reductase I: SFBM_1299.
17. Decanoyl-[acp] + Malonyl-[acyl-carrier protein] => 3-Oxododecanoyl-[acp]. Decanoyl-[acp] + Malonyl-[acyl-carrier protein] <=> 3-Oxododecanoyl-[acp] + CO2 + Acyl-carrier protein (R04963, EC 2.3.1.179). Catalysed by 3-oxoacyl-[acyl-carrier-protein] synthase II: SFBM_0850.
18. 3-Oxododecanoyl-[acp] => (3R)-3-Hydroxydodecanoyl-[acyl-carrier protein]. (3R)-3-Hydroxydodecanoyl-[acyl-carrier protein] + NADP+ <=> 3-Oxododecanoyl-[acp] + NADPH + H+ (R04964, EC 1.1.1.100). Catalysed by 3-oxoacyl-[acyl-carrier protein] reductase: SFBM_0221, fabG.
19. (3R)-3-Hydroxydodecanoyl-[acyl-carrier protein] => trans-Dodec-2-enoyl-[acp]. (3R)-3-Hydroxydodecanoyl-[acyl-carrier protein] <=> trans-Dodec-2-enoyl-[acp] + H2O (R04965, EC 4.2.1.59). Catalysed by 3-hydroxyacyl-[acyl-carrier-protein] dehydratase: fabZ.
20. trans-Dodec-2-enoyl-[acp] => Dodecanoyl-[acyl-carrier protein]. Dodecanoyl-[acyl-carrier protein] + NAD+ <=> trans-Dodec-2-enoyl-[acp] + NADH + H+ (R04724, EC 1.3.1.9). Catalysed by enoyl-[acyl-carrier protein] reductase I: SFBM_1299. Alternatively: Dodecanoyl-[acyl-carrier protein] + NADP+ <=> trans-Dodec-2-enoyl-[acp] + NADPH + H+ (R04725, EC 1.3.1.10). Catalysed by enoyl-[acyl-carrier protein] reductase I: SFBM_1299.
21. Dodecanoyl-[acyl-carrier protein] + Malonyl-[acyl-carrier protein] => 3-Oxotetradecanoyl-[acp]. Dodecanoyl-[acyl-carrier protein] + Malonyl-[acyl-carrier protein] <=> 3-Oxotetradecanoyl-[acp] + CO2 + Acyl-carrier protein (R04726, EC 2.3.1.179). Catalysed by 3-oxoacyl-[acyl-carrier-protein] synthase II: SFBM_0850.
22. 3-Oxotetradecanoyl-[acp] => (3R)-3-Hydroxytetradecanoyl-[acyl-carrier protein]. (3R)-3-Hydroxytetradecanoyl-[acyl-carrier protein] + NADP+ <=> 3-Oxotetradecanoyl-[acp] + NADPH + H+ (R04566, EC 1.1.1.100). Catalysed by 3-oxoacyl-[acyl-carrier protein] reductase: SFBM_0221, fabG.
23. (3R)-3-Hydroxytetradecanoyl-[acyl-carrier protein] => trans-Tetradec-2-enoyl-[acp]. (3R)-3-Hydroxytetradecanoyl-[acyl-carrier protein] <=> trans-Tetradec-2-enoyl-[acp] + H2O (R04568, EC 4.2.1.59). Catalysed by 3-hydroxyacyl-[acyl-carrier-protein] dehydratase: fabZ.
24. trans-Tetradec-2-enoyl-[acp] => Tetradecanoyl-[acp]. Tetradecanoyl-[acp] + NAD+ <=> trans-Tetradec-2-enoyl-[acp] + NADH + H+ (R04966, EC 1.3.1.9). Catalysed by enoyl-[acyl-carrier protein] reductase I: SFBM_1299. Alternatively: Tetradecanoyl-[acp] + NADP+ <=> trans-Tetradec-2-enoyl-[acp] + NADPH + H+ (R04967, EC 1.3.1.10). Catalysed by enoyl-[acyl-carrier protein] reductase I: SFBM_1299.
25. Tetradecanoyl-[acp] + Malonyl-[acyl-carrier protein] => 3-Oxohexadecanoyl-[acp]. Tetradecanoyl-[acp] + Malonyl-[acyl-carrier protein] <=> 3-Oxohexadecanoyl-[acp] + CO2 + Acyl-carrier protein (R04968, EC 2.3.1.179). Catalysed by 3-oxoacyl-[acyl-carrier-protein] synthase II: SFBM_0850.
26. 3-Oxohexadecanoyl-[acp] => (3R)-3-Hydroxypalmitoyl-[acyl-carrier protein]. (3R)-3-Hydroxypalmitoyl-[acyl-carrier protein] + NADP+ <=> 3-Oxohexadecanoyl-[acp] + NADPH + H+ (R04543, EC 1.1.1.100). Catalysed by 3-oxoacyl-[acyl-carrier protein] reductase: SFBM_0221, fabG.
27. (3R)-3-Hydroxypalmitoyl-[acyl-carrier protein] => trans-Hexadec-2-enoyl-[acp]. (3R)-3-Hydroxypalmitoyl-[acyl-carrier protein] <=> trans-Hexadec-2-enoyl-[acp] + H2O (R04544, EC 4.2.1.59). Catalysed by 3-hydroxyacyl-[acyl-carrier-protein] dehydratase: fabZ.
28. trans-Hexadec-2-enoyl-[acp] => Hexadecanoyl-[acp]. Hexadecanoyl-[acp] + NAD+ <=> trans-Hexadec-2-enoyl-[acp] + NADH + H+ (R04969, EC 1.3.1.9). Catalysed by enoyl-[acyl-carrier protein] reductase I: SFBM_1299. Alternatively: Hexadecanoyl-[acp] + NADP+ <=> trans-Hexadec-2-enoyl-[acp] + NADPH + H+ (R04970, EC 1.3.1.10). Catalysed by enoyl-[acyl-carrier protein] reductase I: SFBM_1299.

Fatty acid biosynthesis, initiation (module M00082, complete in this genome):
1. Acetyl-CoA => Malonyl-CoA. ATP + Acetyl-CoA + HCO3- <=> ADP + Orthophosphate + Malonyl-CoA (R00742, EC 6.4.1.2). Catalysed by acetyl-CoA carboxylase, biotin carboxylase subunit: accC (SFBM_0847); acetyl-CoA carboxylase carboxyl transferase subunit alpha: SFBM_0845; acetyl-CoA carboxylase carboxyl transferase subunit beta: SFBM_0846; acetyl-CoA carboxylase biotin carboxyl carrier protein: SFBM_0849.
2. Malonyl-CoA => Malonyl-[acyl-carrier protein]. Malonyl-CoA + Acyl-carrier protein <=> CoA + Malonyl-[acyl-carrier protein] (R01626, EC 2.3.1.39). Catalysed by [acyl-carrier-protein] S-malonyltransferase: SFBM_0852.
3. From the substrate of step 1: Acetyl-CoA => Acetyl-[acyl-carrier protein]. Reaction R01624. No gene is listed for this step.
4. Acetyl-[acyl-carrier protein] + Malonyl-[acyl-carrier protein] => Acetoacetyl-[acp]. Reaction R04355 (SFBM_0850), as in step 1 of module M00083.
* Alternative to steps 3-4: Acetyl-CoA + Malonyl-[acyl-carrier protein] => Acetoacetyl-[acp]. Acetyl-CoA + Malonyl-[acyl-carrier protein] <=> Acetoacetyl-[acp] + CoA + CO2 (R10707, EC 2.3.1.180). Catalysed by 3-oxoacyl-[acyl-carrier-protein] synthase III: SFBM_0853.

Further reactions:
* Hexadecanoyl-[acp] => 3-Oxostearoyl-[acp]. Hexadecanoyl-[acp] + Malonyl-[acyl-carrier protein] <=> 3-Oxostearoyl-[acp] + Acyl-carrier protein + CO2 (R07762, EC 2.3.1.179). Catalysed by 3-oxoacyl-[acyl-carrier-protein] synthase II: SFBM_0850.
* 3-Oxostearoyl-[acp] => (3R)-3-Hydroxyoctadecanoyl-[acyl-carrier protein]. 3-Oxostearoyl-[acp] + NADPH + H+ <=> (3R)-3-Hydroxyoctadecanoyl-[acyl-carrier protein] + NADP+ (R07763, EC 1.1.1.100). Catalysed by 3-oxoacyl-[acyl-carrier protein] reductase: SFBM_0221, fabG.
* (3R)-3-Hydroxyoctadecanoyl-[acyl-carrier protein] => (2E)-Octadecenoyl-[acp]. (3R)-3-Hydroxyoctadecanoyl-[acyl-carrier protein] <=> (2E)-Octadecenoyl-[acp] + H2O (R07764, EC 2.3.1.-, 4.2.1.-). Catalysed by 3-hydroxyacyl-[acyl-carrier-protein] dehydratase: fabZ.
* (2E)-Octadecenoyl-[acp] => Octadecanoyl-[acyl-carrier protein]. (2E)-Octadecenoyl-[acp] + NADH + H+ <=> Octadecanoyl-[acyl-carrier protein] + NAD+ (R07765, EC 1.3.1.9). Catalysed by enoyl-[acyl-carrier protein] reductase I: SFBM_1299.

Modules complete in this genome:
* Fatty acid biosynthesis, initiation (M00082)
* Fatty acid biosynthesis, elongation (M00083)
